One subsystem of Path2Models BMID000000141991, a genome-scale metabolic model of Bacillus cereus (strain B4264): 2 reactions and 1 gene.
The model assigns no subsystems; reactions are grouped by the KEGG pathway of their KEGG reaction, so a group may be only a fragment of its pathway. Arrows are two-way because the pipeline did not curate directions.

reaction | equation | compartment | EC | gene rule | PMID
Plasmenylethanolamine ethanolamine phosphohydrolase | H(+) + phosphoethanolamine + 1-O-(alk-1-enyl)-2-O-acylglycerol <=> 1-(alk-1-enyl)-2-acyl-sn-glycero-3-phosphoethanolamine + H2O | intracellular | 3.1.4.3 | BCB4264_A0707 | -
R07384 | H(+) + 1-(alk-1-enyl)-2-acyl-sn-glycero-3-phosphoethanolamine + CMP <=> 1-O-(alk-1-enyl)-2-O-acylglycerol + CDP-ethanolamine(1-) | intracellular | 2.7.8.1 | BCB4264_A0707 | -

Subsystem: Ether lipid metabolism